AGORA2 Escherichia coli 2875150, a genome-scale metabolic model of Escherichia coli 2875150: subsystems with one or two reactions

1. 2-Isopentenyl-diphosphate:ATP delta2-isopentenyltransferase
   ATP + Dimethylallyl diphosphate + proton <=> Isopentenyladenosine-5-triphosphate + Diphosphate  (cytosol)
   Genes: WP_000764731.1 or EC2875150_RS06060
2. 2-Isopentenyl-diphosphate:ADP delta2-isopentenyltransferase
   ADP + Dimethylallyl diphosphate + proton <=> Isopnetenyladenosine-5-diphosphate + Diphosphate  (cytosol)
   Genes: EC2875150_RS06060 or WP_000764731.1
Subsystem: Zeatin biosynthesis

1. 2-Methylbenzaldehyde: NADP+ Oxidoreductase
   2-Methylbenzaldehyde + Water + Nicotinamide adenine dinucleotide phosphate <=> 2-Methylbenzoic acid + 2 proton + Nicotinamide adenine dinucleotide phosphate - reduced  (cytosol)
   Genes: WP_001405784.1
Subsystem: Xylene degradation

1. 3-Hydroxypropionyl-CoA hydro-lyase
   3-hydroxypropanoyl-CoA(4-) <=> Water + acryloyl-CoA(4-)  (cytosol)
   Genes: (EC2875150_RS10165 or EC2875150_RS03085) or (WP_001069467.1 or EC2875150_RS12625)
Subsystem: Carbon fixation pathways in prokaryotes

1. 2-Aminobut-2-enoate aminohydrolase (spontaneous)
   2-Aminobut-2-enoate + Water <=> 2-Oxobutanoate + Ammonium  (cytosol)
   Genes: EC2875150_RS12310
Subsystem: Glycine, serine and threonine metabolism

1. Acyl-CoA:1-O-alk-1-enyl-glycero-3-phosphocholine 2-O-acyltransferase
   Acyl coenzyme A + 1-Alkenylglycerophosphocholine <=> Choline plasmalogen + Coenzyme A + proton  (cytosol)
   Genes: WP_001213837.1
Subsystem: Ether lipid metabolism

1. biuret amidohydrolase
   Biuret + Water <=> Allophanate + Ammonium  (cytosol)
   Genes: EC2875150_RS22610 or WP_000114984.1
2. Biuret amidohydrolase
   Biuret + Water + proton <=> Carbon dioxide + Ammonium + Urea  (cytosol)
   Genes: WP_000114984.1 or EC2875150_RS22610
Subsystem: Atrazine degradation

1. Benzamide diffusion extracellular to periplasm
   Benzamide [extracellular space] <=> Benzamide [periplasm]
Subsystem: Transport, extracellular

1. (3S)-citryl-CoA oxaloacetate-lyase (acetyl-CoA-forming)
   (3S)-Citryl-CoA <=> Acetyl-CoA + proton + Oxaloacetate  (cytosol)
   Genes: EC2875150_RS16860 or WP_000478709.1
Subsystem: C5-branched dibasic acid metabolism

1. Cytochrome c peroxidase, EC 1.11.1.5
   2 Ferrocytochrome C + Hydrogen peroxide + 2 proton => 2 Ferricytochrome c + 2 Water  (cytosol)
   Genes: WP_000784827.1
2. Inorganic Diphosphatase, EC 3.6.1.1
   Water + Diphosphate => proton + 2 hydrogenphosphate  (cytosol)
   Genes: (WP_000055072.1 or EC2875150_RS01160) or WP_000917126.1
Subsystem: Oxidative phosphorylation

1. 3alpha,7alpha,24-trihydroxy-5beta-cholestanoyl-CoA oxidoreductase (NAD)
   25(S)-trihydroxycoprostanoyl-CoA + Nicotinamide adenine dinucleotide <=> 3a,7a-Dihydroxy-5b-24-oxocholestanoyl-CoA + proton + Nicotinamide adenine dinucleotide - reduced  (cytosol)
   Genes: EC2875150_RS10165 or EC2875150_RS03085
2. 11-Deoxycorticosterone ketol-isomerase
   11-deoxycorticosterone <=> 20-Hydroxy-3-oxopregn-4-en-21-al  (cytosol)
   Genes: EC2875150_RS08230 or WP_001405741.1
Subsystem: Steroid metabolism

1. isochorismatase, EC 3.3.2.1
   Water + Isochorismate => 2,3-Dihydro-2,3-dihydroxybenzoate + Pyruvate  (cytosol)
   Genes: EC2875150_RS19590 or (WP_001007155.1 or WP_000891621.1)
2. 2,3-dihydro-2,3-dihydroxybenzoate dehydrogenase, EC 1.3.1.28
   2,3-Dihydro-2,3-dihydroxybenzoate + Nicotinamide adenine dinucleotide <=> 2,3-Dihydroxybenzoate + proton + Nicotinamide adenine dinucleotide - reduced  (cytosol)
   Genes: EC2875150_RS19585
Subsystem: Biosynthesis of siderophore group nonribosomal peptides

1. 2,3-Dimethylmalate pyruvate-lyase
   2,3-Dimethylmalate <=> Propionate + Pyruvate  (cytosol)
   Genes: WP_000639996.1
Subsystem: Nicotine degradation

1. NADH:trimethylamine-N-oxide oxidoreductase, irreversible
   Flavin adenine dinucleotide oxidized + Water + trimethylamine => Flavin adenine dinucleotide reduced + proton + Trimethylamine N-oxide  (cytosol)
   Genes: EC2875150_RS12525 or EC2875150_RS17330
2. NADH:trimethylamine-N-oxide oxidorductase, irreversible
   2 proton + Nicotinamide adenine dinucleotide - reduced + Trimethylamine N-oxide => Water + Nicotinamide adenine dinucleotide + trimethylamine  (cytosol)
   Genes: EC2875150_RS17330 or EC2875150_RS12525
Subsystem: Primary amine metabolism

1. (Gibberellin-9),2-oxoglutarate:oxygen oxidoreductase (3beta-hydroxylating)
   2-Oxoglutarate + Gibberellin A9 + O2 <=> Carbon dioxide + Gibberellin A4 + Succinate  (cytosol)
   Genes: WP_000004024.1
2. (Gibberellin-20),2-oxoglutarate:oxygen oxidoreductase (3beta-hydroxylating)
   2-Oxoglutarate + Gibberellin 20 + O2 => Carbon dioxide + Gibberellin 1 + Succinate  (cytosol)
   Genes: WP_000004024.1
Subsystem: Diterpenoid biosynthesis

1. B-galactosidase (Lactulose)
   Water + Lactulose => D-Fructose + D-Galactose  (cytosol)
   Genes: 1116036.3.752_12.peg
Subsystem: Heparan sulfate degradation

1. glutamyl-tRNA reductase, EC 1.2.1.70
   L-Glutamyl-tRNA(Glu) + proton + Nicotinamide adenine dinucleotide phosphate - reduced => L-Glutamate 1-semialdehyde + Nicotinamide adenine dinucleotide phosphate + tRNA (Glu)  (cytosol)
   Genes: EC2875150_RS16060 or WP_001405074.1
2. Glutamyl-tRNA synthetase, EC 6.1.1.17
   ATP + L-glutamate + tRNA (Glu) => AMP + L-Glutamyl-tRNA(Glu) + Diphosphate  (cytosol)
   Genes: EC2875150_RS09945
Subsystem: tRNA Charging

1. Beta-Galactosidase, EC 3.2.1.23
   gibberellin A1(1-) + Water => GA2 + D-Galactose  (cytosol)
   Genes: EC2875150_RS20760 or WP_001404683.1
Subsystem: Glycosphingolipid metabolism

1. Glutathione Peroxidase, EC 1.11.1.9
   5(S)-HPETE(1-) + 2 Reduced glutathione => 5(S)-HETE + Oxidized glutathione + Water  (cytosol)
   Genes: WP_001154168.1 or EC2875150_RS13395
Subsystem: Arachidonic acid metabolism

1. Propanoyl Coenzyme A C-Acyltransferase cytosolic
   3a,7a-Dihydroxy-5b-24-oxocholestanoyl-CoA + Coenzyme A => chenodeoxycholoyl coenzyme a + Propanoyl-CoA  (cytosol)
   Genes: EC2875150_RS20770 or WP_001404681.1
2. Alcohol Dehydrogenase Bile Acid Biosynthesis
   Nicotinamide adenine dinucleotide + 5beta-cholestane-3alpha,7alpha,26-triol <=> proton + Nicotinamide adenine dinucleotide - reduced + 3alpha,7alpha-dihydroxy-5beta-cholestan-26-al  (cytosol)
   Genes: EC2875150_RS15915 or EC2875150_RS14580 or EC2875150_RS20840 or WP_001058802.1 or WP_000855625.1 or EC2875150_RS00975
Subsystem: Bile acid synthesis

1. 3-Sulfoalanine Carboxy-Lyase, EC 4.1.1.15, 4.1.1.29
   L-cysteate(1-) + proton => Carbon dioxide + Taurine  (cytosol)
   Genes: WP_001295380.1 or WP_001406502.1
2. L-arginine:taurine amidinotransferase
   L-arginine + Taurine <=> Ornithine + Taurocyamine  (cytosol)
   Genes: WP_000130189.1 or EC2875150_RS18195 or EC2875150_RS02605 or EC2875150_RS00040 or EC2875150_RS09670
Subsystem: Taurine and hypotaurine metabolism

1. [Protein]-L-serine epimerase
   Protein serine <=> [Protein]-D-serine  (cytosol)
   Genes: EC2875150_RS02505 or WP_000201820.1
2. ATP:protein-L-histidine N(pi)-phosphotransferase
   ATP + Protein histidine => ADP + proton + Protein N-pros-phosphohistidine  (cytosol)
   Genes: WP_001400712.1 or EC2875150_RS10370
Subsystem: Histone phosphorylation

1. cis-2-Methyl-5-isopropylhexa-2,5-dienal dehydrogenase
   cis-2-Methyl-5-isopropylhexa-2,5-dienal + Water + Nicotinamide adenine dinucleotide <=> cis-2-Methyl-5-isopropylhexa-2,5-dienoic acid + 2 proton + Nicotinamide adenine dinucleotide - reduced  (cytosol)
   Genes: WP_000799956.1 or EC2875150_RS05130 or WP_001405490.1
2. trans-2-Methyl-5-isopropylhexa-2,5-dienal dehydrogenase
   Water + Nicotinamide adenine dinucleotide + trans-2-Methyl-5-isopropylhexa-2,5-dienal <=> 2 proton + Nicotinamide adenine dinucleotide - reduced + trans-2-Methyl-5-isopropylhexa-2,5-dienoic acid  (cytosol)
   Genes: WP_001405490.1 or WP_000799956.1 or EC2875150_RS05130
Subsystem: Limonene and pinene degradation

1. Spore photoproduct lyase (EC 4.1.99.-)
   2-Methylnaphthalene + Fumarate => Naphthyl-2-methyl-succinic acid  (cytosol)
   Genes: WP_001076997.1
2. Acetyl-CoA:acetoacetyl-CoA transferase, alpha subunit (EC 2.8.3.8), EC 2.8.3.-
   Naphthyl-2-methyl-succinic acid + Succinyl-CoA <=> Naphthyl-2-methyl-succinyl-CoA + Succinate  (cytosol)
   Genes: (EC2875150_RS13485 or EC2875150_RS10835) and (EC2875150_RS10830 or EC2875150_RS13485)
Subsystem: Naphthalene degradation

1. Ornithine racemase
   Ornithine <=> D-ornithinium(1+)  (cytosol)
   Genes: EC2875150_RS03085 or EC2875150_RS10165
Subsystem: D-Arginine and D-ornithine metabolism

1. (Z)-phenylacetaldehyde-oxime hydro-lyase
   (Z)-Phenylacetaldehyde oxime <=> Benzyl cyanide + Water  (cytosol)
   Genes: EC2875150_RS02025 or EC2875150_RS16170
Subsystem: Cyanoamino acid metabolism

1. (R)-Pantetheine Amidohydrolase, EC 3.5.1.92
   Water + pantetheine => cysteaminium + (R)-Pantothenate  (cytosol)
   Genes: EC2875150_RS13240 or WP_000368506.1
2. ATP:Pantothenate 4-Phosphotransferase, EC 2.7.1.33
   N-[(R)-pantothenoyl]-L-cysteinate + ATP <=> N-((R)-4-Phosphopantothenoyl)-L-cysteine + ADP + proton  (cytosol)
   Genes: EC2875150_RS02275
Subsystem: CoA catabolism

1. RE1944, EC 2.3.1.65
   ATP + Lipoate <=> lipoyl-AMP(1-) + Diphosphate  (cytosol)
   Genes: EC2875150_RS00155 or EC2875150_RS00160
Subsystem: Lipoate metabolism

1. Sedoheptulose 1,7-bisphosphate 1-phosphohydrolase
   Water + Sedoheptulose 1,7-bisphosphate => hydrogenphosphate + Sedoheptulose 7-phosphate  (cytosol)
   Genes: EC2875150_RS11760
Subsystem: Carbon fixation in photosynthetic organisms

1. S-Adenosyl-L-methionine:unsaturated-phospholipid methyltransferase
   S-Adenosyl-L-methionine + Phospholipid olefinic fatty acid <=> S-Adenosyl-L-homocysteine + proton + Phospholipid methylene fatty acid  (cytosol)
   Genes: EC2875150_RS03150
Subsystem: Isoquinoline alkaloid biosynthesis

1. Se-Adenosylselenohomocysteine Hydrolase, EC 3.3.1.1
   Water + Se-Adenosylselenohomocysteine => Adenosine + Selenohomocysteine  (cytosol)
   Genes: WP_001007155.1 or WP_000891621.1
2. Selenophosphate Synthase, EC 2.7.9.3
   ATP + Water + Selenide => AMP + hydrogenphosphate + Selenophosphate  (cytosol)
   Genes: EC2875150_RS13140 or WP_000371928.1
Subsystem: Selenoamino acid metabolism